model_synecho (BioSystemsUM/biomeneco): Aminoacyl-tRNA biosynthesis
Organism: an organism or community that the file does not name
19 reactions and 21 genes.

- L-Isoleucine + ATP + tRNA(Ile) => Diphosphate + L-Isoleucyl-tRNA(Ile) + AMP in the cytoplasmic. ATP + L-Isoleucine + tRNA(Ile) => AMP + Diphosphate + L-Isoleucyl-tRNA(Ile) (EC 6.1.1.5), encoded by WP_010872175.1.
- L-Tryptophan + tRNA(Trp) + ATP => Diphosphate + AMP + L-Tryptophanyl-tRNA(Trp) in the cytoplasmic. ATP + L-Tryptophan + tRNA(Trp) => AMP + Diphosphate + L-Tryptophanyl-tRNA(Trp) (EC 6.1.1.2), encoded by WP_010872330.1.
- tRNA(Asp) + L-Aspartate + ATP => L-Aspartyl-tRNA(Asp) + Diphosphate + AMP in the cytoplasmic. tRNA(Asp) + L-Aspartate + ATP => L-Aspartyl-tRNA(Asp) + Diphosphate + AMP (EC 6.1.1.12, 6.1.1.23), encoded by WP_010872537.1.
- tRNA(Tyr) + ATP + L-Tyrosine => Diphosphate + AMP + L-Tyrosyl-tRNA(Tyr) in the cytoplasmic. ATP + L-Tyrosine + tRNA(Tyr) => AMP + Diphosphate + L-Tyrosyl-tRNA(Tyr) (EC 6.1.1.1), encoded by WP_010871796.1.
- L-Serine + tRNA(Ser) + ATP => Diphosphate + AMP + L-Seryl-tRNA(Ser) in the cytoplasmic. ATP + L-Serine + tRNA(Ser) => AMP + Diphosphate + L-Seryl-tRNA(Ser) (EC 6.1.1.11), encoded by WP_010871856.1.
- tRNA(Asn) + L-Asparagine + ATP => Diphosphate + L-Asparaginyl-tRNA(Asn) + AMP in the cytoplasmic. ATP + L-Asparagine + tRNA(Asn) => AMP + Diphosphate + L-Asparaginyl-tRNA(Asn) (EC 6.1.1.22), encoded by WP_010874068.1.
- L-Methionine + tRNA(Met) + ATP => Diphosphate + AMP + L-Methionyl-tRNA in the cytoplasmic. ATP + L-Methionine + tRNA(Met) => AMP + Diphosphate + L-Methionyl-tRNA (EC 6.1.1.10), encoded by WP_010873598.1.
- tRNA(Val) + L-Valine + ATP => Diphosphate + L-Valyl-tRNA(Val) + AMP in the cytoplasmic. ATP + L-Valine + tRNA(Val) => AMP + Diphosphate + L-Valyl-tRNA(Val) (EC 6.1.1.9), encoded by WP_010874104.1.
- Glycine + tRNA(Gly) + ATP => Diphosphate + Glycyl-tRNA(Gly) + AMP in the cytoplasmic. ATP + Glycine + tRNA(Gly) => AMP + Diphosphate + Glycyl-tRNA(Gly) (EC 6.1.1.14), encoded by WP_197525963.1 or WP_010873446.1.
- L-Phenylalanine + ATP + tRNA(Phe) => Diphosphate + AMP + L-Phenylalanyl-tRNA(Phe) in the cytoplasmic. ATP + L-Phenylalanine + tRNA(Phe) => AMP + Diphosphate + L-Phenylalanyl-tRNA(Phe) (EC 6.1.1.20), encoded by WP_010873010.1 or WP_010873555.1.
- L-Threonine + tRNA(Thr) + ATP => Diphosphate + AMP + L-Threonyl-tRNA(Thr) in the cytoplasmic. ATP + L-Threonine + tRNA(Thr) => AMP + Diphosphate + L-Threonyl-tRNA(Thr) (EC 6.1.1.3), encoded by WP_010873787.1.
- L-Leucine + ATP + tRNA(Leu) => Diphosphate + AMP + L-Leucyl-tRNA in the cytoplasmic. ATP + L-Leucine + tRNA(Leu) => AMP + Diphosphate + L-Leucyl-tRNA (EC 6.1.1.4), encoded by WP_010871931.1.
- ATP + L-Arginine + tRNA(Arg) => Diphosphate + L-Arginyl-tRNA(Arg) + AMP in the cytoplasmic. ATP + L-Arginine + tRNA(Arg) => AMP + Diphosphate + L-Arginyl-tRNA(Arg) (EC 6.1.1.19), encoded by WP_010874057.1.
- ATP + tRNA(Glu) + L-Glutamate => Diphosphate + L-Glutamyl-tRNA(Glu) + AMP in the cytoplasmic. tRNA(Glu) + L-Glutamate + ATP => L-Glutamyl-tRNA(Glu) + Diphosphate + AMP (EC 6.1.1.17, 6.1.1.24), encoded by WP_010873656.1.
- L-Lysine + tRNA(Lys) + ATP => L-Lysyl-tRNA + Diphosphate + AMP in the cytoplasmic. ATP + L-Lysine + tRNA(Lys) => AMP + Diphosphate + L-Lysyl-tRNA (EC 6.1.1.6), encoded by WP_010872113.1.
- L-Cysteine + tRNA(Cys) + ATP => Diphosphate + L-Cysteinyl-tRNA(Cys) + AMP in the cytoplasmic. ATP + L-Cysteine + tRNA(Cys) => AMP + Diphosphate + L-Cysteinyl-tRNA(Cys) (EC 6.1.1.16), encoded by WP_010873045.1.
- tRNA(Pro) + ATP + L-Proline => Diphosphate + AMP + L-Prolyl-tRNA(Pro) in the cytoplasmic. ATP + L-Proline + tRNA(Pro) => AMP + Diphosphate + L-Prolyl-tRNA(Pro) (EC 6.1.1.15), encoded by WP_010872633.1.
- L-Alanine + tRNA(Ala) + ATP => L-Alanyl-tRNA + Diphosphate + AMP in the cytoplasmic. ATP + L-Alanine + tRNA(Ala) => AMP + Diphosphate + L-Alanyl-tRNA (EC 6.1.1.7), encoded by WP_010873146.1.
- L-Histidine + tRNA(His) + ATP => Diphosphate + L-Histidyl-tRNA(His) + AMP in the cytoplasmic. ATP + L-Histidine + tRNA(His) => AMP + Diphosphate + L-Histidyl-tRNA(His) (EC 6.1.1.21), encoded by WP_010873401.1.

Genes: WP_010872175.1, WP_010872330.1, WP_010872537.1, WP_010871796.1, WP_010871856.1, WP_010874068.1, WP_010873598.1, WP_010874104.1, WP_197525963.1, WP_010873446.1, WP_010873010.1, WP_010873555.1, WP_010873787.1, WP_010871931.1, WP_010874057.1, WP_010873656.1, WP_010872113.1, WP_010873045.1, WP_010872633.1, WP_010873146.1, WP_010873401.1